HOT1A3_RAST_annotation_nogap_model_SEED_model (wosnat/HOT1A3-model): Chloroalkane and chloroalkene degradation
Organism: an organism or community that the file does not name
3 reactions and 7 genes.
The model file names no subsystems; reactions are grouped by the subsystem or pathway that their identifiers have in BiGG, VMH, KEGG or MetaCyc, so a group may be only a fragment of its pathway.

1. trans-3-Chloro-2-propene-1-ol:NAD+ oxidoreductase, EC 1.1.1.1
   NAD + trans-3-Chloro-2-propene-1-ol <=> NADH + H+ + 3-Chloroallyl aldehyde  (cytosol_0)
   Genes: ACZ81_RS08955 or ACZ81_RS01595 or ACZ81_RS15785 or ACZ81_RS02770 or ACZ81_RS07000

2. cis-3-Chloro-2-propene-1-ol:NAD+ oxidoreductase, EC 1.1.1.1
   NAD + cis-3-Chloro-2-propene-1-ol <=> NADH + H+ + cis-3-Chloroallyl aldehyde  (cytosol_0)
   Genes: ACZ81_RS08955 or ACZ81_RS07000 or ACZ81_RS01595 or ACZ81_RS15785 or ACZ81_RS02770

3. dichloromethane chloride lyase adding H2O chloride hydrolysing formaldehyde forming, EC 4.5.1.3
   H2O + Dichloromethane <=> Formaldehyde + 2 H+ + 2 Cl-  (cytosol_0)
   Genes: ACZ81_RS14140 or ACZ81_RS01835